De Novo Triacylglycerol Biosynthesis TG(24:0/22:1(13Z)/18:1(11Z)) (SMP0170165)

Organism: Rattus norvegicus
Category: Metabolite Pathway / Metabolic
Propagated by homology from SMP0020348

Description:
A triglyceride (TG, triacylglycerol, TAG, or triacylglyceride) is an ester derived from glycerol and three fatty acids. Triglycerides are the main constituents of body fat in humans and other animals, as well as vegetable fat. They are also present in the blood to enable the bidirectional transference of adipose fat and blood glucose from the liver, and are a major component of human skin oils. (Wikipedia) De novo biosynthesis of triglycerides is also known as the phosphatidic acid pathway, and it is mainly associated with the liver and adipose tissue. All membrane-localized enzymes are coloured dark green in the image. First, dihydroxyacetone phosphate (or glycerone phosphate) from glycolysis is used by the cytosolic enzyme glycerol-3-phosphate dehydrogenase [NAD(+)] to synthesize sn-glycerol 3-phosphate. Second, the mitochondrial outer membrane enzyme glycerol-3-phosphate acyltransferase esterifies an acyl-group to the sn-1 position of sn-glycerol 3-phosphate to form 1-acyl-sn-glycerol 3-phosphate (lysophosphatidic acid or LPA). The next three steps are localized to the endoplasmic reticulum membrane. The enzyme 1-acyl-sn-glycerol-3-phosphate acyltransferase converts LPA into phosphatidic acid (1,2-diacyl-sn-glycerol 3-phosphate) by esterifying an acyl-group to the sn-2 position of the glycerol backbone. Next, magnesium-dependent phosphatidate phosphatase catalyzes the conversion of phosphatidic acid into diacylglycerol. Last, the enzyme diacylglycerol O-acyltransferase synthesizes triacylglycerol from diacylglycerol and a fatty acyl-CoA.

Proteins:
Glycerol-3-phosphate dehydrogenase [NAD(+)], cytoplasmic (Gpd1, Q5I0F4)

Metabolites:
cis-Vaccenoyl-CoA; Coenzyme A; DG(24:0/22:1(13Z)/0:0); Dihydroxyacetone phosphate; Erucoyl-CoA; Glycerol 3-phosphate; Hydrogen Ion; LysoPA(24:0/0:0); NAD; NADH; PA(24:0/22:1(13Z)); Phosphate; Tetracosanoyl-CoA  ; TG(24:0/22:1(13Z)/18:1(11Z)); Water

Reactions among these elements:
1. Dihydroxyacetone phosphate + NADH => Glycerol 3-phosphate + NAD; enzyme: Glycerol-3-phosphate dehydrogenase [NAD(+)], cytoplasmic
2. Tetracosanoyl-CoA   + Glycerol 3-phosphate => Coenzyme A + LysoPA(24:0/0:0); enzyme: Glycerol-3-phosphate acyltransferase (Gpat2)
3. LysoPA(24:0/0:0) + Erucoyl-CoA => Coenzyme A + PA(24:0/22:1(13Z)); enzyme: 1-Acyl-sn-glycerol-3-phosphate acyltransferase
4. PA(24:0/22:1(13Z)) + Water => DG(24:0/22:1(13Z)/0:0) + Phosphate; enzyme: Phosphatidate phosphatase
5. DG(24:0/22:1(13Z)/0:0) + cis-Vaccenoyl-CoA => TG(24:0/22:1(13Z)/18:1(11Z)) + Coenzyme A; enzyme: Diacylglycerol O-acyltransferase

References:
PMID 15057822, PMID 22673903